One subsystem of iBB1018 (extrevaro/e-merlin), a genome-scale metabolic model of Bacillus subtilis subsp. subtilis str. 168: 3 reactions and 6 genes.
The model file names no subsystems; reactions are grouped by the subsystem or pathway that their identifiers have in BiGG, VMH, KEGG or MetaCyc, so a group may be only a fragment of its pathway.

- D-fructose-1-phosphate <=> Glycerone-phosphate + D-Glyceraldehyde in the cytosol. D-Fructose 1-phosphate D-glyceraldehyde-3-phosphate-lyase (EC 4.1.2.13), encoded by fbaA [BSU_37120].
- H [extracellular space] + L-Rhamnose [extracellular space] => H [cytosol] + L-Rhamnose [cytosol]. L-rhamnose transport via proton symport, encoded by (yesO [BSU_06970] and rhgP [BSU_06980] and rhgQ [BSU_06990]) or lplB [BSU_07110].
- NAD+ + Sorbitol <=> D-Fructose + H + Nicotinamide adenine dinucleotide reduced in the cytosol. D-GlucitolNAD+ 2-oxidoreductase (EC 1.1.1.14, 1.1.1.15), encoded by gutB [BSU_06150].

Subsystem: Fructose and mannose metabolism